Path2Models BMID000000140592: Fatty acid elongation
Organism: Roseburia hominis (strain DSM 16839 / NCIMB 14029 / A2-183)
3 reactions and 4 genes.
The model assigns no subsystems; reactions are grouped by the KEGG pathway of their KEGG reaction, so a group may be only a fragment of its pathway. Arrows are two-way because the pipeline did not curate directions.

reaction | equation | compartment | EC | gene rule | PMID
MNXR343_i: butanoyl-CoA:acetyl-CoA C-butanoyltransferase | CoA + 3-oxohexanoyl-CoA <=> acetyl-CoA(4-) + butanoyl-CoA | intracellular | 2.3.1.155, 2.3.1.16, 2.3.1.9 | RHOM_RS02660 [RHOM_02765] | -
MNXR11078_i: trans-Hex-2-enoyl-CoA reductase | H(+) + NADPH + trans-hex-2-enoyl-CoA <=> NADP(+) + hexanoyl-CoA | intracellular | 1.3.1.38, 1.3.1.8 | RHOM_RS02670 [RHOM_02775] or RHOM_RS09275 [RHOM_09490] | -
MNXR1868_i: (S)-Hydroxydecanoyl-CoA hydro-lyase | H2O + trans-dec-2-enoyl-CoA <=> (S)-3-hydroxydecanoyl-CoA | intracellular | 4.2.1.17, 4.2.1.74 | MetaCyc_GHYQ_1931_MONOMER | -